Unconfirmed_Organism:_Clostridioides_difficile_630_SEED_model (opencobra/COBRA.papers): Citrate cycle (TCA cycle)
Organism: Clostridioides difficile 630
6 reactions and 10 genes.
The model file names no subsystems; reactions are grouped by the subsystem or pathway that their identifiers have in BiGG, VMH, KEGG or MetaCyc, so a group may be only a fragment of its pathway.

1. (S)-malate:NAD+ oxidoreductase (rxn00248_c0), EC 1.1.1.299, 1.1.1.37
   NAD + L-Malate ⇌ NADH + Oxaloacetate + H+  (cytosol_0)
   Genes: WP_011861063.1 or WP_011861063.1

2. acetyl CoA oxaloacetate C acetyltransferase thioester hydrolysing (rxn00256_c0), EC 2.3.3.1, 2.3.3.16, 2.3.3.3
   H2O + Acetyl-CoA + Oxaloacetate → CoA + H+ + Citrate  (cytosol_0)
   Genes: CDIF630_RS05670 or WP_003437098.1

3. citrate hydro lyase cis aconitate forming (rxn00974_c0), EC 4.2.1.3, 4.2.1.4
   Citrate ⇌ H2O + cis-Aconitate  (cytosol_0)
   Genes: (KNZ77_RS04495 or CDIF630_RS04840) and unknown gene

4. isocitrate hydro lyase cis aconitate forming (rxn01388_c0), EC 4.2.1.3
   Isocitrate ⇌ H2O + cis-Aconitate  (cytosol_0)
   Genes: unknown gene and (CDIF630_RS04840 or KNZ77_RS04495)

5. Isocitrate:NAD+ oxidoreductase (decarboxylating) (rxn00505_c0), EC 1.1.1.286, 1.1.1.41
   NAD + Isocitrate → NADH + CO2 + 2-Oxoglutarate  (cytosol_0)
   Genes: CDIF630_RS04845

6. S malate hydro lyase fumarate forming (rxn00799_c0), EC 4.2.1.2
   L-Malate ⇌ H2O + Fumarate  (cytosol_0)
   Genes: (CDIF630_RS05750 or CDIF630_RS05745) or (KNZ77_RS04965 or WP_003437062.1)